One subsystem of 2702.330 (emmamglass/Gardnerella_Pangenome), a genome-scale metabolic model of Gardnerella vaginalis: 8 reactions and 11 genes.
The model file names no subsystems; reactions are grouped by the subsystem or pathway that their identifiers have in BiGG, VMH, KEGG or MetaCyc, so a group may be only a fragment of its pathway.
Identifiers like gvh:HMPREF9231_0959 are KEGG genes, often of other species, which seem to stand in for this genome's matching genes.

- Glycerol-3-phosphate + H2O → Glycerol + Phosphate in the cytosol. Sn-Glycerol-3-Phosphate Phosphohydrolase (EC 3.1.3.21), encoded by gvh:HMPREF9231_0959 or goq:ACH46_11765.
- Triglyceride + H2O ⇌ 1,2-Diacyl-sn-glycerol + Fatty acid + H+ in the cytosol. Triacylglycerol acylhydrolase (EC 3.1.1.3), encoded by pbw:D172_005850.
- Phosphatidylglycerol + Diglucosyl-diacylglycerol ⇌ Glycerophosphoglycoglycerolipid + 1,2-Diacyl-sn-glycerol in the cytosol. Phosphatidylglycerol:Membrane-Derived-Oligosaccharide-D-Glucose Glycerophosphotransferase (EC 2.7.8.20), encoded by ctet:BN906_02139.
- 1,2-Diacyl-sn-glycerol + UDP-glucose ⇌ Glcbeta1->3acyl2Gro + UDP in the cytosol. UDPglucose:1,2-diacylglycerol 3-D-glucosyltransferase (EC 2.4.1.157, 2.4.1.336), encoded by gvg:HMPREF0421_20434 or mpz:Marpi_0366.
- H2O + 1,2-Diacyl-sn-glycerol ⇌ Carboxylic acid + Glyceride + H+ in the cytosol. Diacylglycerol Acylhydrolase (EC 3.1.1.3, 3.1.1.79), encoded by pbw:D172_005850.
- ATP + 1,2-Diacyl-sn-glycerol ⇌ ADP + H+ + 1,2-diacyl-sn-glycerol 3-phosphate in the cytosol. ATP:1,2-diacylglycerol 3-phosphotransferase (EC 2.7.1.107), encoded by apr:Apre_0330 or bdn:BBDE_0462.
- CoA + 2 H+ + 1,2-diacyl-sn-glycerol 3-phosphate ⇌ 1-Acyl-sn-glycerol 3-phosphate + Acyl-CoA in the cytosol. Acyl-Coa:1-Acyl-Sn-Glycerol-3-Phosphate 2-O-Acyltransferase (EC 2.3.1.51), encoded by gvg:HMPREF0421_20601 or aey:CDG81_06980.
- 2,3-Di-O-acyl-1-O-(6-O-alpha-D-galactosyl-beta-D-galactosyl)-D- glycerol + H2O ⇌ MGDG + alpha-D-Galactose in the cytosol. Digalactosyl-diacylglycerol galactohydrolase (EC 3.2.1.22), encoded by bcor:BCOR_0138.

Subsystem: Glycerolipid metabolism